Gut microbiome atlas model msp_0380: One carbon pool by folate
Organism: Streptococcus salivarius (metagenomic species pangenome msp_0380)
13 reactions.
The model file names no subsystems; reactions are grouped by the subsystem or pathway that their identifiers have in BiGG, VMH, KEGG or MetaCyc, so a group may be only a fragment of its pathway.

- NADH + H+ + Dihydrofolate -> NAD + Tetrahydrofolate in the cytosol. 5,6,7,8-Tetrahydrofolate:NAD+ oxidoreductase (EC 1.5.1.3), no gene assigned.
- ATP + Formate + Tetrahydrofolate -> ADP + Phosphate + 10-Formyltetrahydrofolate in the cytosol. Formate:tetrahydrofolate ligase (ADP-forming) (EC 3.5.4.9, 6.3.4.3), no gene assigned.
- 2 NADP + Tetrahydrofolate -> 2 NADPH + 2 H+ + Folate in the cytosol. dihydrofolate reductase (EC 1.5.1.3), no gene assigned.
- 2 NAD + Tetrahydrofolate <-> 2 NADH + 2 H+ + Folate in the cytosol. 5,6,7,8-Tetrahydrofolate:NAD+ oxidoreductase (EC 1.5.1.3), no gene assigned.
- NADPH + H+ + Dihydrofolate -> NADP + Tetrahydrofolate in the cytosol. 5,6,7,8-Tetrahydrofolate:NADP+ oxidoreductase (EC 1.5.1.3), no gene assigned.
- NADPH + H+ + 5-10-Methylenetetrahydrofolate -> NADP + 5-Methyltetrahydrofolate in the cytosol. 5-methyltetrahydrofolate:NADP+ oxidoreductase (EC 1.5.1.20, 1.7.99.5), no gene assigned.
- NAD + Dihydrofolate -> NADH + H+ + Folate in the cytosol. Dihydrofolate:NAD+ oxidoreductase (EC 1.5.1.3), no gene assigned.
- NADP + Dihydrofolate -> NADPH + H+ + Folate in the cytosol. Dihydrofolate:NADP+ oxidoreductase (EC 1.5.1.3), no gene assigned.
- ATP + 5-Formyltetrahydrofolate -> ADP + Phosphate + 5-10-Methenyltetrahydrofolate in the cytosol. 5-Formyltetrahydrofolate cyclo-ligase (ADP-forming) (EC 6.3.3.2), no gene assigned.
- H2O + 5-10-Methenyltetrahydrofolate + GAR -> 2 H+ + Tetrahydrofolate + N-Formyl-GAR in the cytosol. rxn03005 (EC 2.1.2.2), no gene assigned.
- 2 H+ + 5-Formiminotetrahydrofolate -> NH3 + 5-10-Methenyltetrahydrofolate in the cytosol. 5-Formiminotetrahydrofolate ammonia-lyase (cyclizing) (EC 4.3.1.4), no gene assigned.
- L-Glutamate + 5-Formyltetrahydrofolate -> H+ + Tetrahydrofolate + N-Formyl-L-glutamate in the cytosol. 5-Formyltetrahydrofolate:L-glutamate N-formiminotransferase (EC 2.1.2.5), no gene assigned.
- NADH + H+ + 5-10-Methylenetetrahydrofolate -> NAD + 5-Methyltetrahydrofolate in the cytosol. 5-methyltetrahydrofolate:NAD+ oxidoreductase (EC 1.5.1.20), no gene assigned.